blankName (kaist-sbml/BtaSBML2964): Protein degradation
Organism: Homo sapiens
36 reactions and 20 genes.

1. MAR05258
   albumin + 608 ATP + 1216 H2O → 608 ADP + 63 alanine + 27 arginine + 17 asparagine + 36 aspartate + 35 cysteine + 62 glutamate + 20 glutamine + 13 glycine + 619 H+ + 16 histidine + 9 isoleucine + 64 leucine + 60 lysine + 7 methionine + 35 phenylalanine + 608 Pi + 24 proline + 28 serine + 29 threonine + 2 tryptophan + 19 tyrosine + 43 valine  (cytosol)
   Genes: ALB

2. MAR05259
   albumin + 608 ATP + 1216 H2O → 608 ADP + 63 alanine + 27 arginine + 17 asparagine + 36 aspartate + 35 cysteine + 62 glutamate + 20 glutamine + 13 glycine + 619 H+ + 16 histidine + 9 isoleucine + 64 leucine + 60 lysine + 7 methionine + 35 phenylalanine + 608 Pi + 24 proline + 28 serine + 29 threonine + 2 tryptophan + 19 tyrosine + 43 valine  (lysosome)
   Genes: CTSA or CTSG or LGMN or CTSZ or CTSH or CTSC or CTSD or NAPSA or CTSV or CTSK or CTSS or CTSB or TPP1 or CTSW or CTSF or PGA5 or CTSO

3. MAR05260
   antichymotrypsin + 422 ATP + 844 H2O → 422 ADP + 34 alanine + 16 arginine + 19 asparagine + 25 aspartate + 3 cysteine + 29 glutamate + 17 glutamine + 16 glycine + 434 H+ + 9 histidine + 20 isoleucine + 59 leucine + 26 lysine + 14 methionine + 25 phenylalanine + 422 Pi + 16 proline + 30 serine + 29 threonine + 3 tryptophan + 9 tyrosine + 24 valine  (cytosol)

4. MAR05261
   antichymotrypsin + 422 ATP + 844 H2O → 422 ADP + 34 alanine + 16 arginine + 19 asparagine + 25 aspartate + 3 cysteine + 29 glutamate + 17 glutamine + 16 glycine + 434 H+ + 9 histidine + 20 isoleucine + 59 leucine + 26 lysine + 14 methionine + 25 phenylalanine + 422 Pi + 16 proline + 30 serine + 29 threonine + 3 tryptophan + 9 tyrosine + 24 valine  (lysosome)
   Genes: CTSA or CTSG or LGMN or CTSZ or CTSH or CTSC or CTSD or NAPSA or CTSV or CTSK or CTSS or CTSB or TPP1 or CTSW or CTSF or PGA5 or CTSO

5. MAR05262
   antitrypsin + 417 ATP + 834 H2O → 417 ADP + 26 alanine + 7 arginine + 19 asparagine + 24 aspartate + 3 cysteine + 32 glutamate + 18 glutamine + 24 glycine + 432 H+ + 13 histidine + 20 isoleucine + 51 leucine + 34 lysine + 10 methionine + 27 phenylalanine + 417 Pi + 19 proline + 25 serine + 30 threonine + 3 tryptophan + 6 tyrosine + 27 valine  (cytosol)

6. MAR05263
   antitrypsin + 417 ATP + 834 H2O → 417 ADP + 26 alanine + 7 arginine + 19 asparagine + 24 aspartate + 3 cysteine + 32 glutamate + 18 glutamine + 24 glycine + 432 H+ + 13 histidine + 20 isoleucine + 51 leucine + 34 lysine + 10 methionine + 27 phenylalanine + 417 Pi + 19 proline + 25 serine + 30 threonine + 3 tryptophan + 6 tyrosine + 27 valine  (lysosome)
   Genes: CTSA or CTSG or LGMN or CTSZ or CTSH or CTSC or CTSD or NAPSA or CTSV or CTSK or CTSS or CTSB or TPP1 or CTSW or CTSF or PGA5 or CTSO

7. MAR05264
   apoB100 + 4560 ATP + 9120 H2O → 4560 ADP + 275 alanine + 150 arginine + 247 asparagine + 233 aspartate + 25 cysteine + 298 glutamate + 230 glutamine + 207 glycine + 4584 H+ + 115 histidine + 285 isoleucine + 533 leucine + 357 lysine + 79 methionine + 224 phenylalanine + 4560 Pi + 171 proline + 392 serine + 300 threonine + 37 tryptophan + 151 tyrosine + 252 valine  (cytosol)

8. MAR05265
   apoB100 + 4560 ATP + 9120 H2O → 4560 ADP + 275 alanine + 150 arginine + 247 asparagine + 233 aspartate + 25 cysteine + 298 glutamate + 230 glutamine + 207 glycine + 4584 H+ + 115 histidine + 285 isoleucine + 533 leucine + 357 lysine + 79 methionine + 224 phenylalanine + 4560 Pi + 171 proline + 392 serine + 300 threonine + 37 tryptophan + 151 tyrosine + 252 valine  (lysosome)
   Genes: CTSA or CTSG or LGMN or CTSZ or CTSH or CTSC or CTSD or NAPSA or CTSV or CTSK or CTSS or CTSB or TPP1 or CTSW or CTSF or PGA5 or CTSO

9. MAR05266
   apo-[ACP] + 123 ATP + 246 H2O → 123 ADP + 11 alanine + 9 arginine + asparagine + 8 aspartate + 2 cysteine + 5 glutamate + 7 glutamine + 6 glycine + 123 H+ + histidine + 4 isoleucine + 20 leucine + 4 lysine + 5 methionine + 3 phenylalanine + 123 Pi + 9 proline + 8 serine + 6 threonine + 4 tyrosine + 11 valine  (cytosol)

10. MAR05267
   86 ATP + 172 H2O + mitoApo-[ACP] → 86 ADP + 3 alanine + arginine + asparagine + 13 aspartate + cysteine + 9 glutamate + 3 glutamine + 3 glycine + 100 H+ + histidine + 8 isoleucine + 10 leucine + 7 lysine + 5 methionine + 3 phenylalanine + 86 Pi + 5 proline + 3 serine + threonine + 4 tyrosine + 6 valine  (mitochondria)

11. MAR05268
   apoC1 + 82 ATP + 164 H2O → 82 ADP + 5 alanine + 4 arginine + asparagine + 4 aspartate + 8 glutamate + 3 glutamine + 3 glycine + 81 H+ + 4 isoleucine + 12 leucine + 9 lysine + 2 methionine + 4 phenylalanine + 82 Pi + 4 proline + 9 serine + 3 threonine + tryptophan + 7 valine  (cytosol)

12. MAR05269
   apoC2 + 100 ATP + 200 H2O → 100 ADP + 7 alanine + 2 arginine + asparagine + 4 aspartate + 8 glutamate + 8 glutamine + 5 glycine + 104 H+ + isoleucine + 15 leucine + 6 lysine + 3 methionine + 4 phenylalanine + 100 Pi + 5 proline + 9 serine + 10 threonine + tryptophan + 5 tyrosine + 7 valine  (cytosol)

13. MAR05270
   apoC3 + 98 ATP + 196 H2O → 98 ADP + 15 alanine + 4 arginine + 7 aspartate + 5 glutamate + 6 glutamine + 3 glycine + 100 H+ + histidine + 11 leucine + 6 lysine + 3 methionine + 4 phenylalanine + 98 Pi + 3 proline + 12 serine + 5 threonine + 3 tryptophan + 2 tyrosine + 9 valine  (cytosol)

14. MAR05271
   2673 ATP + fibrinogen + 5346 H2O → 2673 ADP + 134 alanine + 134 arginine + 138 asparagine + 176 aspartate + 48 cysteine + 186 glutamate + 110 glutamine + 262 glycine + 2747 H+ + 62 histidine + 104 isoleucine + 166 leucine + 154 lysine + 48 methionine + 98 phenylalanine + 2673 Pi + 114 proline + 278 serine + 182 threonine + 60 tryptophan + 98 tyrosine + 122 valine  (cytosol)

15. MAR05272
   2673 ATP + fibrinogen + 5346 H2O → 2673 ADP + 134 alanine + 134 arginine + 138 asparagine + 176 aspartate + 48 cysteine + 186 glutamate + 110 glutamine + 262 glycine + 2747 H+ + 62 histidine + 104 isoleucine + 166 leucine + 154 lysine + 48 methionine + 98 phenylalanine + 2673 Pi + 114 proline + 278 serine + 182 threonine + 60 tryptophan + 98 tyrosine + 122 valine  (lysosome)
   Genes: CTSA or CTSG or LGMN or CTSZ or CTSH or CTSC or CTSD or NAPSA or CTSV or CTSK or CTSS or CTSB or TPP1 or CTSW or CTSF or PGA5 or CTSO

16. MAR05273
   405 ATP + 810 H2O + haptoglobin → 405 ADP + 30 alanine + 9 arginine + 21 asparagine + 25 aspartate + 12 cysteine + 25 glutamate + 17 glutamine + 31 glycine + 411 H+ + 13 histidine + 18 isoleucine + 31 leucine + 35 lysine + 5 methionine + 8 phenylalanine + 405 Pi + 21 proline + 18 serine + 22 threonine + 8 tryptophan + 21 tyrosine + 36 valine  (cytosol)

17. MAR05274
   405 ATP + 810 H2O + haptoglobin → 405 ADP + 30 alanine + 9 arginine + 21 asparagine + 25 aspartate + 12 cysteine + 25 glutamate + 17 glutamine + 31 glycine + 411 H+ + 13 histidine + 18 isoleucine + 31 leucine + 35 lysine + 5 methionine + 8 phenylalanine + 405 Pi + 21 proline + 18 serine + 22 threonine + 8 tryptophan + 21 tyrosine + 36 valine  (lysosome)
   Genes: CTSA or CTSG or LGMN or CTSZ or CTSH or CTSC or CTSD or NAPSA or CTSV or CTSK or CTSS or CTSB or TPP1 or CTSW or CTSF or PGA5 or CTSO

18. MAR05275
   809 ATP + 1618 H2O + plasminogen → 809 ADP + 37 alanine + 42 arginine + 40 asparagine + 36 aspartate + 48 cysteine + 56 glutamate + 31 glutamine + 62 glycine + 810 H+ + 24 histidine + 22 isoleucine + 48 leucine + 49 lysine + 11 methionine + 21 phenylalanine + 809 Pi + 69 proline + 56 serine + 61 threonine + 19 tryptophan + 30 tyrosine + 48 valine  (cytosol)

19. MAR05276
   809 ATP + 1618 H2O + plasminogen → 809 ADP + 37 alanine + 42 arginine + 40 asparagine + 36 aspartate + 48 cysteine + 56 glutamate + 31 glutamine + 62 glycine + 810 H+ + 24 histidine + 22 isoleucine + 48 leucine + 49 lysine + 11 methionine + 21 phenylalanine + 809 Pi + 69 proline + 56 serine + 61 threonine + 19 tryptophan + 30 tyrosine + 48 valine  (lysosome)
   Genes: CTSA or CTSG or LGMN or CTSZ or CTSH or CTSC or CTSD or NAPSA or CTSV or CTSK or CTSS or CTSB or TPP1 or CTSW or CTSF or PGA5 or CTSO

20. MAR05277
   621 ATP + 1242 H2O + prothrombin → 621 ADP + 42 alanine + 44 arginine + 25 asparagine + 35 aspartate + 26 cysteine + 51 glutamate + 26 glutamine + 49 glycine + 634 H+ + 13 histidine + 22 isoleucine + 51 leucine + 29 lysine + 9 methionine + 21 phenylalanine + 621 Pi + 33 proline + 38 serine + 36 threonine + 14 tryptophan + 21 tyrosine + 37 valine  (cytosol)

21. MAR05278
   621 ATP + 1242 H2O + prothrombin → 621 ADP + 42 alanine + 44 arginine + 25 asparagine + 35 aspartate + 26 cysteine + 51 glutamate + 26 glutamine + 49 glycine + 634 H+ + 13 histidine + 22 isoleucine + 51 leucine + 29 lysine + 9 methionine + 21 phenylalanine + 621 Pi + 33 proline + 38 serine + 36 threonine + 14 tryptophan + 21 tyrosine + 37 valine  (lysosome)
   Genes: CTSA or CTSG or LGMN or CTSZ or CTSH or CTSC or CTSD or NAPSA or CTSV or CTSK or CTSS or CTSB or TPP1 or CTSW or CTSF or PGA5 or CTSO

22. MAR05279
   MAM00186c + 697 ATP + 1394 H2O → 697 ADP + 61 alanine + 27 arginine + 34 asparagine + 45 aspartate + 40 cysteine + 42 glutamate + 17 glutamine + 52 glycine + 699 H+ + 19 histidine + 15 isoleucine + 65 leucine + 58 lysine + 10 methionine + 28 phenylalanine + 697 Pi + 32 proline + 41 serine + 30 threonine + 8 tryptophan + 26 tyrosine + 48 valine  (cytosol)

23. MAR05280
   MAM00186l + 697 ATP + 1394 H2O → 697 ADP + 61 alanine + 27 arginine + 34 asparagine + 45 aspartate + 40 cysteine + 42 glutamate + 17 glutamine + 52 glycine + 699 H+ + 19 histidine + 15 isoleucine + 65 leucine + 58 lysine + 10 methionine + 28 phenylalanine + 697 Pi + 32 proline + 41 serine + 30 threonine + 8 tryptophan + 26 tyrosine + 48 valine  (lysosome)
   Genes: CTSA or CTSG or LGMN or CTSZ or CTSH or CTSC or CTSD or NAPSA or CTSV or CTSK or CTSS or CTSB or TPP1 or CTSW or CTSF or PGA5 or CTSO

24. MAR05281
   apoE + 316 ATP + 632 H2O → 316 ADP + 39 alanine + 34 arginine + asparagine + 11 aspartate + 2 cysteine + 40 glutamate + 32 glutamine + 18 glycine + 320 H+ + 2 histidine + 2 isoleucine + 41 leucine + 13 lysine + 8 methionine + 4 phenylalanine + 316 Pi + 8 proline + 14 serine + 12 threonine + 8 tryptophan + 4 tyrosine + 24 valine  (cytosol)

25. MAR05282
   apoE + 316 ATP + 632 H2O → 316 ADP + 39 alanine + 34 arginine + asparagine + 11 aspartate + 2 cysteine + 40 glutamate + 32 glutamine + 18 glycine + 320 H+ + 2 histidine + 2 isoleucine + 41 leucine + 13 lysine + 8 methionine + 4 phenylalanine + 316 Pi + 8 proline + 14 serine + 12 threonine + 8 tryptophan + 4 tyrosine + 24 valine  (lysosome)
   Genes: CTSA or CTSG or LGMN or CTSZ or CTSH or CTSC or CTSD or NAPSA or CTSV or CTSK or CTSS or CTSB or TPP1 or CTSW or CTSF or PGA5 or CTSO

26. MAR05283
   apoA1 + 266 ATP + 532 H2O → 266 ADP + 23 alanine + 17 arginine + 5 asparagine + 16 aspartate + 30 glutamate + 19 glutamine + 11 glycine + 273 H+ + 6 histidine + 41 leucine + 22 lysine + 4 methionine + 8 phenylalanine + 266 Pi + 10 proline + 16 serine + 12 threonine + 5 tryptophan + 7 tyrosine + 15 valine  (cytosol)

27. MAR05284
   apoA1 + 266 ATP + 532 H2O → 266 ADP + 23 alanine + 17 arginine + 5 asparagine + 16 aspartate + 30 glutamate + 19 glutamine + 11 glycine + 273 H+ + 6 histidine + 41 leucine + 22 lysine + 4 methionine + 8 phenylalanine + 266 Pi + 10 proline + 16 serine + 12 threonine + 5 tryptophan + 7 tyrosine + 15 valine  (lysosome)
   Genes: CTSA or CTSG or LGMN or CTSZ or CTSH or CTSC or CTSD or NAPSA or CTSV or CTSK or CTSS or CTSB or TPP1 or CTSW or CTSF or PGA5 or CTSO

28. MAR05285
   284 ATP + 568 H2O + STAR → 284 ADP + 21 alanine + 20 arginine + 11 asparagine + 10 aspartate + 5 cysteine + 22 glutamate + 17 glutamine + 21 glycine + 277 H+ + 6 histidine + 10 isoleucine + 31 leucine + 19 lysine + 12 methionine + 6 phenylalanine + 284 Pi + 12 proline + 20 serine + 12 threonine + 5 tryptophan + 4 tyrosine + 21 valine  (lysosome)
   Genes: CTSA or CTSG or LGMN or CTSZ or CTSH or CTSC or CTSD or NAPSA or CTSV or CTSK or CTSS or CTSB or TPP1 or CTSW or CTSF or PGA5 or CTSO

29. MAR05286
   192 ATP + GM2A + 384 H2O → 192 ADP + 10 alanine + 4 arginine + 3 asparagine + 9 aspartate + 8 cysteine + 11 glutamate + 4 glutamine + 13 glycine + 197 H+ + 3 histidine + 12 isoleucine + 28 leucine + 11 lysine + 4 methionine + 5 phenylalanine + 192 Pi + 19 proline + 20 serine + 10 threonine + 3 tryptophan + 4 tyrosine + 12 valine  (lysosome)
   Genes: CTSA or CTSG or LGMN or CTSZ or CTSH or CTSC or CTSD or NAPSA or CTSV or CTSK or CTSS or CTSB or TPP1 or CTSW or CTSF or PGA5 or CTSO

30. MAR05287
   apocytochrome-C + 324 ATP + 648 H2O → 324 ADP + 38 alanine + 23 arginine + 5 asparagine + 14 aspartate + 6 cysteine + 15 glutamate + 7 glutamine + 28 glycine + 316 H+ + 10 histidine + 6 isoleucine + 37 leucine + 14 lysine + 14 methionine + 10 phenylalanine + 324 Pi + 26 proline + 25 serine + 10 threonine + 3 tryptophan + 14 tyrosine + 20 valine  (lysosome)
   Genes: CTSA or CTSG or LGMN or CTSZ or CTSH or CTSC or CTSD or NAPSA or CTSV or CTSK or CTSS or CTSB or TPP1 or CTSW or CTSF or PGA5 or CTSO

31. MAR05288, EC 4.2.1.134
   349 ATP + glycogenin + 698 H2O → 349 ADP + 22 alanine + 12 arginine + 12 asparagine + 26 aspartate + 6 cysteine + 15 glutamate + 14 glutamine + 18 glycine + 360 H+ + 9 histidine + 12 isoleucine + 39 leucine + 18 lysine + 8 methionine + 20 phenylalanine + 349 Pi + 15 proline + 31 serine + 25 threonine + 7 tryptophan + 13 tyrosine + 28 valine  (cytosol)
   Genes: HACD1 or HACD2
   Evidence: PMID 10395894, 10721716, 15489334, 8602861, 8661012

32. MAR05289
   467 ATP + 934 H2O + PPARA → 467 ADP + 31 alanine + 19 arginine + 19 asparagine + 27 aspartate + 19 cysteine + 34 glutamate + 16 glutamine + 28 glycine + 476 H+ + 13 histidine + 29 isoleucine + 47 leucine + 33 lysine + 15 methionine + 22 phenylalanine + 467 Pi + 20 proline + 37 serine + 18 threonine + 14 tyrosine + 27 valine  (lysosome)
   Genes: CTSA or CTSG or LGMN or CTSZ or CTSH or CTSC or CTSD or NAPSA or CTSV or CTSK or CTSS or CTSB or TPP1 or CTSW or CTSF or PGA5 or CTSO

33. MAR05290
   apoB48 + 4562 ATP + 9124 H2O → 4562 ADP + 276 alanine + 150 arginine + 245 asparagine + 234 aspartate + 24 cysteine + 297 glutamate + 231 glutamine + 207 glycine + 4587 H+ + 114 histidine + 287 isoleucine + 536 leucine + 356 lysine + 79 methionine + 224 phenylalanine + 4562 Pi + 171 proline + 393 serine + 299 threonine + 37 tryptophan + 153 tyrosine + 250 valine  (lysosome)
   Genes: CTSA or CTSG or LGMN or CTSZ or CTSH or CTSC or CTSD or NAPSA or CTSV or CTSK or CTSS or CTSB or TPP1 or CTSW or CTSF or PGA5 or CTSO

34. MAR05291
   474 ATP + 948 H2O + LPL → 474 ADP + 34 alanine + 22 arginine + 20 asparagine + 22 aspartate + 10 cysteine + 31 glutamate + 13 glutamine + 32 glycine + 470 H+ + 16 histidine + 25 isoleucine + 38 leucine + 35 lysine + 7 methionine + 21 phenylalanine + 474 Pi + 20 proline + 43 serine + 25 threonine + 9 tryptophan + 17 tyrosine + 35 valine  (lysosome)

35. MAR09817
   104 ATP + 208 H2O + thioredoxin → 104 ADP + 8 alanine + 3 asparagine + 7 aspartate + 5 cysteine + 10 glutamate + 5 glutamine + 5 glycine + 109 H+ + histidine + 4 isoleucine + 6 leucine + 12 lysine + 3 methionine + 9 phenylalanine + 104 Pi + 3 proline + 7 serine + 4 threonine + tryptophan + tyrosine + 11 valine  (cytosol)

36. MAR09818
   165 ATP + 330 H2O + mitothioredoxin → 165 ADP + 11 alanine + 9 arginine + 4 asparagine + 12 aspartate + 3 cysteine + 6 glutamate + 10 glutamine + 10 glycine + 163 H+ + 3 histidine + 9 isoleucine + 15 leucine + 11 lysine + 4 methionine + 6 phenylalanine + 165 Pi + 12 proline + 8 serine + 12 threonine + 2 tryptophan + 2 tyrosine + 17 valine  (cytosol)